A KEGG organism pathway
Organism: Paenibacillus sp. lzh-N1 (Prokaryotes > Bacteria > Bacilli > Paenibacillus)
Derived from the reference map by orthology, which does not show that the pathway is active here.
Only part of this genome's gene assignments is listed here.

[Reactions]
- D-Mannose 1-phosphate => GDP-mannose. GTP + D-Mannose 1-phosphate <=> Diphosphate + GDP-mannose (R00885, EC 2.7.7.13). Catalysed by mannose-1-phosphate guanylyltransferase: C0638_01950.
- GDP-mannose => GDP-4-dehydro-6-deoxy-D-mannose. GDP-mannose <=> GDP-4-dehydro-6-deoxy-D-mannose + H2O (R00888, EC 4.2.1.47). Catalysed by GDPmannose 4,6-dehydratase: gmd (C0638_01905).
- D-Fructose 6-phosphate => D-Fructose 1,6-bisphosphate. ATP + D-Fructose 6-phosphate <=> ADP + D-Fructose 1,6-bisphosphate (R00756, EC 2.7.1.11). Catalysed by 6-phosphofructokinase 1: pfkA (C0638_24220).
- D-Fructose 1,6-bisphosphate => D-Fructose 6-phosphate. D-Fructose 1,6-bisphosphate + H2O <=> D-Fructose 6-phosphate + Orthophosphate (R00762, EC 3.1.3.11). Catalysed by fructose-1,6-bisphosphatase II: glpX (C0638_21710).
- D-Fructose 1,6-bisphosphate <=> D-Glyceraldehyde 3-phosphate. D-Fructose 1,6-bisphosphate <=> Glycerone phosphate + D-Glyceraldehyde 3-phosphate (R01068, EC 4.1.2.13). Catalysed by fructose-bisphosphate aldolase, class II: fba (C0638_07035).
- D-Fructose 1-phosphate <=> Glycerone phosphate + D-Glyceraldehyde (R02568, EC 4.1.2.13). Catalysed by fructose-bisphosphate aldolase, class II: fba.
- D-Fructose 1-phosphate => D-Fructose 1,6-bisphosphate. ATP + D-Fructose 1-phosphate <=> ADP + D-Fructose 1,6-bisphosphate (R13203, EC 2.7.1.56). Catalysed by 1-phosphofructokinase: pfkB (C0638_24650).
- D-Fructose => D-Fructose 1-phosphate. Protein N(pi)-phospho-L-histidine + D-Fructose <=> Protein histidine + D-Fructose 1-phosphate (R03232, EC 2.7.1.202). Catalysed by fructose PTS system EIIBC or EIIC component: C0638_24645.
- D-Mannose => D-Mannose 6-phosphate. Protein N(pi)-phospho-L-histidine + D-Mannose <=> Protein histidine + D-Mannose 6-phosphate (R02630, EC 2.7.1.191). Catalysed by mannose PTS system EIIA component: C0638_05490; mannose PTS system EIIAB component: C0638_05485; mannose PTS system EIIC component: C0638_05480; mannose PTS system EIID component: C0638_05475; mannose PTS system EIIBCA component: C0638_08255.
- 1,4-beta-D-Mannan => D-Mannose. 1,4-beta-D-Mannan + (n-1) H2O <=> n D-Mannose (R01332, EC 3.2.1.78). Catalysed by mannan endo-1,4-beta-mannosidase: C0638_04605.
- L-Rhamnose <=> L-Rhamnulose (R02437, EC 5.3.1.14). Catalysed by L-rhamnose isomerase: rhaA (C0638_08555); L-rhamnose isomerase / sugar isomerase: rhaI (C0638_21810).
- L-Rhamnulose => L-Rhamnulose 1-phosphate. ATP + L-Rhamnulose <=> ADP + L-Rhamnulose 1-phosphate (R03014, EC 2.7.1.5). Catalysed by rhamnulokinase: rhaB (C0638_08560), rhaB (C0638_21805).
- L-Rhamnulose 1-phosphate => (S)-Lactaldehyde + Glycerone phosphate. L-Rhamnulose 1-phosphate <=> Glycerone phosphate + (S)-Lactaldehyde (R02263, EC 4.1.2.19). Catalysed by rhamnulose-1-phosphate aldolase: rhaD (C0638_08550).
- alpha-D-Glucose <=> D-Fructose (R00878, EC 5.3.1.5). Catalysed by xylose isomerase: xylA (C0638_12035).
- Mannitol => D-Mannitol 1-phosphate. Protein N(pi)-phospho-L-histidine + Mannitol <=> Protein histidine + D-Mannitol 1-phosphate (R02704, EC 2.7.1.197). Catalysed by mannitol PTS system EIIA component: C0638_14635; mannitol PTS system EIICBA or EIICB component: C0638_14625.

The pathway described above: Fructose and mannose metabolism - Paenibacillus sp. lzh-N1
KEGG pathway plzh00051
Class: Metabolism > Carbohydrate metabolism
